One subsystem of 240612_draft_model (AzizBenA/iABA974_SoF1_GEM), a genome-scale metabolic model of an organism or community that the file does not name: 5 reactions and 4 genes.
The model file names no subsystems; reactions are grouped by the subsystem or pathway that their identifiers have in BiGG, VMH, KEGG or MetaCyc, so a group may be only a fragment of its pathway.

1. 3  nucleotidase  3  cMP, EC 3.1.3.6
   3 CMP + H2O ⇌ Cytidine + Phosphate  (cytosol)
   Genes: AAFOLC_07175
   Rhea 27894, 27895; KEGG R02370; MetaNetX MNXR94934

2. 3  nucleotidase  guanosine 3  phosphate, EC 3.1.3.6
   Guanosine 3 phosphate + H2O ⇌ Guanosine + Phosphate  (cytosol)
   Genes: AAFOLC_07175
   Rhea 27862, 27863; KEGG R02148; MetaNetX MNXR94936

3. Deoxycytidine kinase, EC 2.7.1.145, 2.7.1.213, 2.7.1.74
   ATP + Deoxycytidine → ADP + DCMP + H+  (cytosol)
   Rhea 46040, 46041; KEGG R01666; MetaNetX MNXR95433

4. Phosphoribosylformylglycinamidine synthase, EC 6.3.5.3
   ATP + N2-Formyl-N1-(5-phospho-D-ribosyl)glycinamide + L-Glutamine + H2O → ADP + 2-(Formamido)-N1-(5-phospho-D-ribosyl)acetamidine + L-Glutamate + 2 H+ + Phosphate  (cytosol)
   Genes: AAFOLC_14460 and AAFOLC_14465
   Rhea 17129, 17130; MetaNetX MNXR138721

5. Uricase, EC 1.7.3.3
   2 H2O + O2 + Urate → Allantoin + CO2 + Hydrogen peroxide  (cytosol)
   Genes: AAFOLC_18140
   Rhea 30651, 30652; MetaNetX MNXR105159

Genes: AAFOLC_07175, AAFOLC_14460, AAFOLC_14465, AAFOLC_18140

Subsystem: Nucleotides and nucleic acids